Cardiolipin Biosynthesis CL(15:0/a-15:0/i-17:0/i-20:0) (PW306223)

Organism: Mus musculus
Category: Metabolic
Propagated by homology from PW224252

Description
Cardiolipin (CL) is an important component of the inner mitochondrial membrane where it constitutes about 20% of the total lipid composition. It is essential for the optimal function of numerous enzymes that are involved in mitochondrial energy metabolism (Wikipedia). Cardiolipin biosynthesis occurs mainly in the mitochondria, but there also exists an alternative synthesis route for CDP-diacylglycerol that takes place in the endoplasmic reticulum. This second route may supplement this pathway. All membrane-localized enzymes are coloured dark green in the image. First, dihydroxyacetone phosphate (or glycerone phosphate) from glycolysis is used by the cytosolic enzyme glycerol-3-phosphate dehydrogenase [NAD(+)] to synthesize sn-glycerol 3-phosphate. Second, the mitochondrial outer membrane enzyme glycerol-3-phosphate acyltransferase esterifies an acyl-group to the sn-1 position of sn-glycerol 3-phosphate to form 1-acyl-sn-glycerol 3-phosphate (lysophosphatidic acid or LPA). Third, the enzyme 1-acyl-sn-glycerol-3-phosphate acyltransferase converts LPA into phosphatidic acid (PA or 1,2-diacyl-sn-glycerol 3-phosphate) by esterifying an acyl-group to the sn-2 position of the glycerol backbone. PA is then transferred to the inner mitochondrial membrane to continue cardiolipin synthesis. Fourth, magnesium-dependent phosphatidate cytidylyltransferase catalyzes the conversion of PA into CDP-diacylglycerol. Fifth, CDP-diacylglycerol--glycerol-3-phosphate 3-phosphatidyltransferase synthesizes phosphatidylglycerophosphate (PGP). Sixth, phosphatidylglycerophosphatase and protein-tyrosine phosphatase dephosphorylates PGP to form phosphatidylglycerol (PG). Last, cardiolipin synthase catalyzes the synthesis of cardiolipin by transferring a phosphatidyl group from a second CDP-diacylglycerol to PG. It requires a divalent metal cation cofactor.

Proteins
Glycerol-3-phosphate dehydrogenase [NAD(+)], cytoplasmic (Gpd1, P13707); Glycerol-3-phosphate dehydrogenase [NAD(+)], cytoplasmic (Gpd1, Q5DTS5); 1-Acyl-sn-glycerol-3-phosphate acyltransferase epsilon (Agpat5, Q9D1E8); 1-acyl-sn-glycerol-3-phosphate acyltransferase epsilon (Agpat5, Q8CGN6); Phosphatidate cytidylyltransferase 2 (Cds2, Q99L43); Phosphatidate cytidylyltransferase 2 (Cds2, Q6NSU1); CDP-diacylglycerol--glycerol-3-phosphate 3-phosphatidyltransferase, mitochondrial (Pgs1, Q8BHF7); CDP-diacylglycerol--glycerol-3-phosphate 3-phosphatidyltransferase, mitochondrial (Pgs1, Q8R4R7); Phosphatidylglycerophosphatase and protein-tyrosine phosphatase 1 (Ptpmt1, Q66GT5); Phosphatidylglycerophosphatase and protein-tyrosine phosphatase 1 (Ptpmt1, Q9D622); Glycerol-3-phosphate acyltransferase; Cardiolipin synthase

Genes in the diagram
Gpam, Crls1

Metabolites
CDP-DG(15:0/15:0); Coenzyme A; Cytidine monophosphate; Cytidine triphosphate; Dihydroxyacetone phosphate; Glycerol 3-phosphate; Hydrogen Ion; LysoPA(15:0/0:0); NAD; NADH; Oleoyl-CoA; PA(15:0/15:0); PG(16:0/16:0); PGP(15:0/15:0); Phosphate; Pyrophosphate; Tetradecanoyl-CoA ; Water

Reactions among these elements
1. Dihydroxyacetone phosphate + NADH => Glycerol 3-phosphate + NAD; enzyme: Glycerol-3-phosphate dehydrogenase [NAD(+)], cytoplasmic (Gpd1)
2. CDP-DG(15:0/15:0) + Glycerol 3-phosphate => PGP(15:0/15:0) + Cytidine monophosphate; enzyme: CDP-diacylglycerol--glycerol-3-phosphate 3-phosphatidyltransferase, mitochondrial